Glycolysis / Gluconeogenesis in Staphylococcus epidermidis
Subsystem of 1282.4634 (emmamglass/PATHGENN), a genome-scale metabolic model of Staphylococcus epidermidis. It holds 29 reactions and 51 genes.
The model file names no subsystems; reactions are grouped by the subsystem or pathway that their identifiers have in BiGG, VMH, KEGG or MetaCyc, so a group may be only a fragment of its pathway.
The model names genes by KEGG entries, such as seps:DP17_985. These are probably homologs, not this organism's own genes.

1. Phosphoglucomutase, EC 5.4.2.2, 5.4.2.5
   Glucose-1-phosphate ⇌ D-glucose-6-phosphate  (cytosol)
   Genes: seps:DP17_985 or stur:STURON_00823

2. Glucose-6-Phosphate Isomerase, EC 5.1.3.15, 5.3.1.9
   D-glucose-6-phosphate ⇌ beta-D-Glucose 6-phosphate  (cytosol)
   Genes: ser:SERP0550 or eio:H9L01_02140

3. Glucose-6-Phosphate Isomerase, EC 5.3.1.9
   beta-D-Glucose 6-phosphate ⇌ D-fructose-6-phosphate  (cytosol)
   Genes: ser:SERP0550 or eio:H9L01_02140

4. Glucokinase, EC 2.7.1.1, 2.7.1.2
   beta-D-Glucose + ATP ⇌ ADP + H+ + beta-D-Glucose 6-phosphate  (cytosol)
   Genes: ser:SERP1112 or bmv:BMASAVP1_A0778

5. ALCOHOL-DEHYDROG-RXN, EC 1.1.1.1, 1.1.1.71
   Ethanol + NAD ⇌ Acetaldehyde + NADH + H+  (cytosol)
   Genes: ser:SERP1962 or efq:DR75_2149 or sep:SE0375 or ser:SERP0389 or reh:H16_B1699 or std:SPPN_10495 or ser:SERP2469

6. Aldehyde Dehydrogenase, Putative (Aldh), EC 1.2.1.3, 1.2.1.5
   H2O + NAD + Acetaldehyde ⇌ NADH + Acetate + 2 H+  (cytosol)
   Genes: ser:SERP2084 or ser:SERP1729 or sld:T261_0279 or seps:DP17_549

7. Acetyl-Coa Synthetase, EC 6.2.1.1
   ATP + CoA + Acetate → PPi + AMP + Acetyl-CoA + H+  (cytosol)
   Genes: sep:SE2161

8. DIHYDLIPACETRANS-RXN, EC 2.3.1.12
   Dihydrolipoamide + Acetyl-CoA ⇌ S-Acetyldihydrolipoamide + CoA  (cytosol)
   Genes: ser:SERP0682 or ser:SERP2324

9. 2-(alpha-Hydroxyethyl)thiamine diphosphate:lipoamide, EC 1.2.4.1
   Lipoamide + 2-Hydroxyethyl-ThPP ⇌ TPP + S-Acetyldihydrolipoamide  (cytosol)
   Genes: ppd:Ppro_1027 or salt:AO058_01055 or ser:SERP0680 or ser:SERP0681

10. pyruvate dehydrogenase E1 component alpha subunit, EC 1.2.4.1, 2.2.1.6, 4.1.1.1
   Pyruvate + TPP + H+ → CO2 + 2-Hydroxyethyl-ThPP  (cytosol)
   Genes: ser:SERP2155 or ser:SERP1667 or ppd:Ppro_1027 or salt:AO058_01055 or sep:SE1655 or ser:SERP0680 or ser:SERP0681

11. pyruvate synthase, EC 1.2.7.-, 1.2.7.1
   2 Oxidizedferredoxin + CoA + Pyruvate ⇌ 2 Reducedferredoxin + CO2 + Acetyl-CoA + H+  (cytosol)
   Genes: ser:SERP0857 or seps:DP17_2295

12. Protein-N(pai)-phosphohistidine:sugar N(pai)-phosphotransferase, EC 2.7.1.69
   Protein N-pros-phosphohistidine + ALPHA-D-GLUCOSE ⇌ Protein histidine + 6-O-phosphonato-alpha-D-glucopyranose  (cytosol)
   Genes: ser:SERP2114 or ser:SERP0998

13. Protein-N(pai)-phosphohistidine:sugar N(pai)-phosphotransferase, EC 2.7.1.69
   Salicin + Protein N-pros-phosphohistidine ⇌ Salicin-6P + Protein histidine  (cytosol)
   Genes: ser:SERP0998

14. Protein-N(pai)-phosphohistidine:sugar N(pai)-phosphotransferase, EC 2.7.1.69
   Ursin + Protein N-pros-phosphohistidine ⇌ Arbutin-6P + Protein histidine  (cytosol)
   Genes: ser:SERP0998

15. RXN-6182, EC 5.3.1.9
   6-O-phosphonato-alpha-D-glucopyranose ⇌ 6-O-phosphonato-beta-D-fructofuranose  (cytosol)
   Genes: ser:SERP0550 or eio:H9L01_02140

16. D-fructose 1,6-diphosphatase, EC 3.1.3.11
   1,6-di-O-phosphonato-beta-D-fructofuranose + H2O ⇌ Phosphate + 6-O-phosphonato-beta-D-fructofuranose  (cytosol)
   Genes: ser:SERP2076

17. 6-phosphofructokinase, EC 2.7.1.11
   ATP + 6-O-phosphonato-beta-D-fructofuranose ⇌ ADP + H+ + 1,6-di-O-phosphonato-beta-D-fructofuranose  (cytosol)
   Genes: seps:DP17_328

18. 1,6-Diphosphofructose aldolase, EC 4.1.2.13
   1,6-di-O-phosphonato-beta-D-fructofuranose ⇌ Glycerone-phosphate + Glyceraldehyde3-phosphate  (cytosol)
   Genes: sep:SE2156 or ser:SERP1732

19. Triosephosphate Isomerase, EC 5.3.1.1
   Glyceraldehyde3-phosphate ⇌ Glycerone-phosphate  (cytosol)
   Genes: ser:SERP0444

20. 3-phosphoglyceraldehyde dehydrogenase, EC 1.2.1.12, 1.2.1.59
   NAD + Phosphate + Glyceraldehyde3-phosphate ⇌ NADH + H+ + 1,3-Bisphospho-D-glycerate  (cytosol)
   Genes: ser:SERP0442 or sep:SE1361

21. 3-PGK, EC 2.7.2.3
   ATP + 3-Phosphoglycerate ⇌ ADP + 1,3-Bisphospho-D-glycerate  (cytosol)
   Genes: ser:SERP0443

22. ATP:alpha-D-glucose 6-phosphotransferase, EC 2.7.1.1, 2.7.1.2
   ATP + ALPHA-D-GLUCOSE ⇌ ADP + H+ + 6-O-phosphonato-alpha-D-glucopyranose  (cytosol)
   Genes: ser:SERP1112 or bmv:BMASAVP1_A0778

23. 2-Phospho-D-glycerate 2,3-phosphomutase, EC 5.4.2.1, 5.4.2.11, 5.4.2.12
   3-Phosphoglycerate ⇌ 2-Phospho-D-glycerate  (cytosol)
   Genes: ser:SERP0052 or sep:SE1995 or ser:SERP0445 or seqi:A6J79_07920

24. 14-3-2-protein, EC 4.2.1.11
   2-Phospho-D-glycerate ⇌ H2O + Phosphoenolpyruvate  (cytosol)
   Genes: ser:SERP0446

25. ATP:oxaloacetate carboxy-lyase (transphosphorylating), EC 4.1.1.49
   ATP + Oxaloacetate ⇌ ADP + CO2 + Phosphoenolpyruvate  (cytosol)
   Genes: sepp:SEB_01482

26. ATP:pyruvate 2-O-phosphotransferase, EC 2.7.1.40
   ADP + Phosphoenolpyruvate + H+ ⇌ ATP + Pyruvate  (cytosol)
   Genes: ser:SERP1261

27. (S)-Lactate:NAD+ oxidoreductase, EC 1.1.1.27
   NAD + L-Lactate ⇌ NADH + Pyruvate + H+  (cytosol)
   Genes: ser:SERP2156

28. Enzyme N6-(Dihydrolipoyl)Lysine:Nad+ Oxidoreductase; Dihydrolipoyl Dehydrogenase, EC 1.8.1.4
   NAD + Dihydrolipoamide-E ⇌ NADH + H+ + Enzyme N6-(lipoyl)lysine  (cytosol)
   Genes: ser:SERP0683 or sep:SE1199 or sep:SE0253

29. Aldose 1-epimerase, EC 5.1.3.3
   D-Glucose ⇌ beta-D-Glucose  (cytosol)
   Genes: ser:SERP1926

Genes: ser:SERP0550, eio:H9L01_02140, seps:DP17_985, stur:STURON_00823, ser:SERP0444, ser:SERP2155, ser:SERP1667, ppd:Ppro_1027, salt:AO058_01055, sep:SE1655, ser:SERP0680, ser:SERP0681, ser:SERP0682, ser:SERP2324, ser:SERP0857, seps:DP17_2295, ser:SERP1962, efq:DR75_2149, sep:SE0375, ser:SERP0389, reh:H16_B1699, std:SPPN_10495, ser:SERP2469, ser:SERP2114, ser:SERP0998, ser:SERP0052, sep:SE1995, ser:SERP0445, seqi:A6J79_07920, ser:SERP2156, ser:SERP0683, sep:SE1199, sep:SE0253, ser:SERP1112, bmv:BMASAVP1_A0778, sep:SE2161, ser:SERP2084, ser:SERP1729, sld:T261_0279, seps:DP17_549, ser:SERP1926, ser:SERP0446, ser:SERP2076, ser:SERP0442, sep:SE1361, sepp:SEB_01482, seps:DP17_328, ser:SERP1261, sep:SE2156, ser:SERP1732, ser:SERP0443